Path2Models BMID000000140906: Tropane, piperidine and pyridine alkaloid biosynthesis
Organism: Corynebacterium diphtheriae (strain CDCE 8392)
2 reactions and 5 genes.
The model assigns no subsystems; reactions are grouped by the KEGG pathway of their KEGG reaction, so a group may be only a fragment of its pathway. Arrows are two-way because the pipeline did not curate directions.

1. L-Phenylalanine:2-oxoglutarate aminotransferase (MNXR32168_i), EC 2.6.1.1, 2.6.1.24, 2.6.1.42, 2.6.1.5, 2.6.1.57, 2.6.1.58, 2.6.1.60, 2.6.1.7, 2.6.1.9
   2-oxoglutarate + L-phenylalanine <=> keto-phenylpyruvate + L-glutamate  (intracellular)
   Genes: CDCE8392_0135 or CDCE8392_1473 or CDCE8392_1577 or MetaCyc_GHJP_225_MONOMER or MetaCyc_GHJP_1872_MONOMER

2. L-phenylalanine:pyruvate aminotransferase (MNXR8072_i), EC 2.6.1.58
   pyruvate + L-phenylalanine <=> keto-phenylpyruvate + L-alanine zwitterion  (intracellular)
   Genes: CDCE8392_0135 or CDCE8392_1473 or CDCE8392_1577

Genes: CDCE8392_0135, CDCE8392_1473, CDCE8392_1577, MetaCyc_GHJP_225_MONOMER, MetaCyc_GHJP_1872_MONOMER